626522.3 (emmamglass/bacterialvaginosis_interactions): beta-Alanine metabolism
Organism: Alloprevotella tannerae ATCC 51259
3 reactions and 3 genes.
The model file names no subsystems; reactions are grouped by the subsystem or pathway that their identifiers have in BiGG, VMH, KEGG or MetaCyc, so a group may be only a fragment of its pathway.
Gene identifiers with a prefix, such as lbj:LBJ_1648, appear to be sequence matches in KEGG and can belong to other species.

- Acrylyl-CoA + FADH2 -> FAD + Propionyl-CoA in the cytosol. Propanoyl-Coa:(Acceptor) 2,3-Oxidoreductase (EC 1.3.99.3), encoded by lbj:LBJ_1648.
- L-Aspartate + H+ -> beta-Alanine + CO2 in the cytosol. L-Aspartate 1-Carboxy-Lyase (Beta-Alanine-Forming) (EC 4.1.1.11, 4.1.1.15), encoded by alq:C7Y71_002380.
- beta-Alanine + Pantoate + ATP -> PAN + PPi + AMP + 2 H+ in the cytosol. Pantoate:Beta-Alanine Ligase (Amp-Forming) (EC 6.3.2.1), encoded by alq:C7Y71_002375.

Genes: alq:C7Y71_002375, lbj:LBJ_1648, alq:C7Y71_002380